KBase model GCF_000186345.1, a genome-scale metabolic model of Isosphaera pallida ATCC 43644: subsystems with one or two reactions
The model file names no subsystems; reactions are grouped by the subsystem or pathway that their identifiers have in BiGG, VMH, KEGG or MetaCyc, so a group may be only a fragment of its pathway.

Biosynthesis of siderophore group nonribosomal peptides
- H2O + Isochorismate => Pyruvate + 2,3-Dihydroxy-2,3-dihydrobenzoate in the cytosol. Isochorismate pyruvate-hydrolase (EC 3.3.2.1), encoded by ISOP_RS19970.

Benzoate degradation
- NADP + (S)-3-Hydroxybutyryl-CoA <=> NADPH + H+ + Acetoacetyl-CoA in the cytosol. (S)-3-Hydroxybutanoyl-CoA:NADP+ oxidoreductase (EC 1.1.1.157), encoded by ISOP_RS13230.
- O2 + Protocatechuate => 2 H+ + 3-Carboxy-cis,cis-muconate in the cytosol. Protocatechuate:oxygen 3,4-oxidoreductase (decyclizing) (EC 1.13.11.3), encoded by ISOP_RS13560.

superpathway of (Kdo)2-lipid A biosynthesis
- D-Arabinose5-phosphate <=> D-Ribulose5-phosphate in the cytosol. D-arabinose-5-phosphate aldose-ketose-isomerase (EC 5.3.1.13), encoded by ISOP_RS00730.

(aminomethyl)phosphonate degradation
- H2O + PPi => 2 Phosphate + H+ in the cytosol. diphosphate phosphohydrolase (EC 3.6.1.1), encoded by ISOP_RS16085.

Cysteine Metabolism
- H2S2O3 + O-Acetyl-L-serine + trdrd => Acetate + H+ + Sulfite + L-Cysteine + trdox in the cytosol. O3-acetyl-L-serine:thiosulfate 2-amino-2-carboxyethyltransferase (reducing, L-cysteine-forming) (EC 2.5.1.47, 2.5.1.49), encoded by ISOP_RS12340.

Taurine and hypotaurine metabolism
- ATP + Acetate <=> ADP + Acetylphosphate in the cytosol. ATP:acetate phosphotransferase (EC 2.7.2.1, 2.7.2.15), encoded by ISOP_RS08705.

Transport, Vacuolar
- H2O [cytosol] => H2O [extracellular space]. H2Ot5, no gene assigned.
- L-Glutamate [extracellular space] + H+ [extracellular space] <=> L-Glutamate [cytosol] + H+ [cytosol]. GLUt2, encoded by ISOP_RS12365.

Inositol phosphate metabolism
- H2O + Inositol 1-phosphate => Phosphate + L-Inositol in the cytosol. 1D-myo-Inositol 1-phosphate phosphohydrolase (EC 3.1.3.25), encoded by ISOP_RS02860.
- H2O + Inositol 4-phosphate => Phosphate + L-Inositol in the cytosol. 1D-myo-Inositol 4-phosphate phosphohydrolase (EC 3.1.3.25), encoded by ISOP_RS02860.

Purine and Pyrimidine Biosynthesis
- S-Dihydroorotate + Menaquinone 8 => Orotate + Menaquinol 8 in the cytosol. dihydroorotic acid (menaquinone-8) (EC 1.3.3.1), encoded by ISOP_RS16505 and ISOP_RS14695.

Phenylalanine metabolism
- NAD + CoA + Acetaldehyde <=> NADH + Acetyl-CoA + H+ in the cytosol. acetaldehyde:NAD+ oxidoreductase (CoA-acetylating) (EC 1.2.1.10), encoded by ISOP_RS08715.
- 2-Oxoglutarate + L-Phenylalanine <=> L-Glutamate + Phenylpyruvate in the cytosol. L-Phenylalanine:2-oxoglutarate aminotransferase (EC 2.6.1.1, 2.6.1.5, 2.6.1.57), encoded by ISOP_RS19290.

Cyanoamino acid metabolism
- L-Glutamate + L-3-Cyanoalanine <=> H2O + gamma-Glutamyl-beta-cyanoalanine in the cytosol. (5-Glutamyl)-peptide:amino-acid 5-glutamyltransferase (EC 2.3.2.2), encoded by ISOP_RS12165 and ISOP_RS01645.

Phosphonate and phosphinate metabolism
- Pyruvate + Ciliatine <=> L-Alanine + Phosphonoacetaldehyde in the cytosol. (2-Aminoethyl)phosphonate:pyruvate aminotransferase (EC 2.6.1.37), encoded by ISOP_RS04945.
- H2O + Phosphonoacetaldehyde => Phosphate + H+ + Acetaldehyde in the cytosol. 2-Phosphonoacetaldehyde phosphonohydrolase (EC 3.11.1.1), encoded by ISOP_RS04940.

catechol degradation to beta-ketoadipate
- Muconolactone <=> H+ + cis,cis-Muconate in the cytosol. 2,5-Dihydro-5-oxofuran-2-acetate lyase (decyclizing) (EC 5.5.1.1), encoded by ISOP_RS01375.

Teichoic acid biosynthesis
- Isopentenyldiphosphate + all-trans-Hexaprenyl diphosphate => PPi + H+ + all-trans-Heptaprenyl diphosphate in the cytosol. trans-hexaprenyltranstransferase (EC 2.5.1.-, 2.5.1.30), encoded by ISOP_RS01460.

superpathway of phospholipid biosynthesis I (bacteria)
- Glycerol-3-phosphate + strcoa => CoA + 1-octadecanoyl-sn-glycerol 3-phosphate in the cytosol. acyl-CoA:sn-glycerol-3-phosphate 1-O-acyltransferase (EC 2.3.1.15), encoded by ISOP_RS02390 and ISOP_RS20460.

Peptidoglycan Metabolism
- ATP + NH3 + Undecaprenyl-diphospho-N-acetylmuramoyl-(N-acetylglucosamine)-L-alanyl-D-glutamyl-L-lysyl-D-alanyl-D-alanine => ADP + Phosphate + H+ + Undecaprenyl-diphospho-N-acetylmuramoyl-(N-acetylglucosamine)-L-alanyl-D-glutaminyl-L-lysyl-D-alanyl-D-alanine in the cytosol. Undecaprenyl-diphospho-N-acetylmuramoyl-(N-acetylglucosamine)- (EC 6.3.1.2), encoded by ISOP_RS00315.

D-Alanine metabolism
- 2-Oxoglutarate + D-Alanine <=> Pyruvate + D-Glutamate in the cytosol. D-Alanine:2-oxoglutarate aminotransferase (EC 2.6.1.21), encoded by ISOP_RS02435.
- ATP + 2 D-Alanine => ADP + Phosphate + H+ + Ala-Ala in the cytosol. D-AlanineD-Alanine ligase (ADP-forming) (EC 6.3.2.4), no gene assigned.

Transport, periplasmatic
- H+ [extracellular space] + Uridine [extracellular space] <=> H+ [cytosol] + Uridine [cytosol]. Uridine permease, encoded by ISOP_RS07950.

Lipoic acid metabolism
- ATP + Lipoate <=> PPi + Lipoyl-AMP in the cytosol. ATP:lipoate adenylyltransferase (EC 2.7.7.63), encoded by ISOP_RS13540 and ISOP_RS17515.

superoxide radicals degradation
- 2 H+ + 2 O2- => O2 + H2O2 in the cytosol. Superoxide:superoxide oxidoreductase (EC 1.15.1.1), encoded by ISOP_RS13400.

superpathway of chorismate metabolism
- H2O + GTP => Formate + H+ + 7,8-Dihydroneopterin 3'-triphosphate in the cytosol. GTP 7,8-8,9-dihydrolase (EC 3.5.4.16), encoded by ISOP_RS16565.
- 1-4-Dihydroxy-2-naphthoate + Farnesylfarnesylgeraniol => CO2 + PPi + 2-Demethylmenaquinol 8 in the cytosol. 1,4-dihydroxy-2-naphthoate octaprenyltransferase (EC 2.5.1.74), no gene assigned.

choline-O-sulfate degradation
- H2O + Choline sulfate => Sulfate + H+ + Choline in the cytosol. Choline sulfate sulfohydrolase (EC 3.1.6.6), encoded by ISOP_RS15690 and ISOP_RS21195 and ISOP_RS13690 and ISOP_RS07630 and ISOP_RS21545 and ISOP_RS00545.

Lysine degradation
- 2-Oxo-6-aminocaproate => H2O + H+ + delta1-Piperideine-2-carboxylate in the cytosol. 6-Amino-2-oxohexanoate cyclation, no gene assigned.
- NADH + H+ + Crotonyl-CoA => NAD + Butyryl-CoA in the cytosol. Butanoyl-CoA:(acceptor) 2,3-oxidoreductase (EC 1.3.1.44, 1.3.8.1), encoded by ISOP_RS07740 and ISOP_RS19865.

Citric Acid Cycle
- Fumarate + Menaquinol 8 <=> Succinate + Menaquinone 8 in the cytosol. fumarate reductase (EC 1.3.99.1), encoded by ISOP_RS02330 or (ISOP_RS02335 and ISOP_RS02330).
- Fumarate + 2-Demethylmenaquinol 8 <=> Succinate + 2-Demethylmenaquinone 8 in the cytosol. fumarate reductase (EC 1.3.99.1), encoded by ISOP_RS02330 or (ISOP_RS02335 and ISOP_RS02330).

Polyketide sugar unit biosynthesis
- 2-Oxoglutarate + dTDP-4-amino-4,6-dideoxy-D-glucose <=> L-Glutamate + dTDP-4-oxo-6-deoxy-D-glucose in the cytosol. dTDP-4-amino-4,6-dideoxy-D-glucose:2-oxoglutarate aminotransferase (EC 2.6.1.33), encoded by ISOP_RS08775.

Oxidoreduction of electron transfer metabolites
- NADH [cytosol] + 4.5 H+ [cytosol] + Ubiquinone-8 [cytosol] <=> NAD [cytosol] + 3.5 H+ [extracellular space] + Ubiquinol-8 [cytosol]. NADH dehydrogenase (ubiquinone-8 & 3.5 protons) (EC 1.6.5.3), encoded by ISOP_RS19485 and ISOP_RS19520 and ISOP_RS19495 and ISOP_RS19515 and ISOP_RS03570 and ISOP_RS03580 and ISOP_RS19525 and ISOP_RS19510 and ISOP_RS03565 and ISOP_RS19490 and ISOP_RS19505 and ISOP_RS03575 and ISOP_RS03560 and ISOP_RS19500.

rubber biosynthesis
- Isopentenyldiphosphate + Farnesyldiphosphate => PPi + H+ + trans,trans,cis-Geranylgeranyl diphosphate in the cytosol. Farnesyl diphosphate:Isopentenyl diphosphate farnesyl cistransferase (EC 2.5.1.-), encoded by ISOP_RS05150.

Lipid A-core biosynthesis (E. coli K-12)
- 3 H+ + kdo2-lipid a + ADP-L-glycero-D-manno-heptose => ADP + heptosyl-kdo2-lipidA in the cytosol. heptosyltransferase I (LPS core synthesis) (EC 2.4.-.-), no gene assigned.
- ADP-L-glycero-D-manno-heptose + heptosyl-kdo2-lipidA <=> ADP + heptosyl-heptosyl-kdo2-lipidA in the cytosol. heptosyltransferase II (LPS core synthesis) (EC 2.-.-.-), encoded by ISOP_RS06815 and ISOP_RS16335.

heterolactic fermentation
- NAD + 6-Phospho-D-gluconate <=> NADH + CO2 + D-Ribulose5-phosphate in the cytosol. rxn11040 (EC 1.1.1.343, 1.1.1.44), encoded by ISOP_RS17085.

ATP biosynthesis
- ADP [cytosol] + Phosphate [cytosol] + 4 H+ [extracellular space] <=> H2O [cytosol] + ATP [cytosol] + 3 H+ [cytosol]. F(1)-ATPase (EC 3.6.3.14, 7.1.2.2), encoded by ISOP_RS02945 and ISOP_RS02950 and ISOP_RS02960 and ISOP_RS02965 and ISOP_RS02955.

adenosylcobalamin biosynthesis II (aerobic)
- S-Adenosyl-L-methionine + UroporphyrinogenIII <=> S-Adenosyl-homocysteine + H+ + Precorrin 1 in the cytosol. S-adenosyl-L-methionine:uroporphyrinogen-III C-methyltransferase (EC 2.1.1.107), encoded by ISOP_RS17605.
- S-Adenosyl-L-methionine + Precorrin 1 <=> S-Adenosyl-homocysteine + Precorrin 2 in the cytosol. S-adenosyl-L-methionine:precorrin-1 C-methyltransferase (EC 2.1.1.107), encoded by ISOP_RS17605.

Transport, extracellular
- H+ [extracellular space] + L-Lactate [extracellular space] <=> H+ [cytosol] + L-Lactate [cytosol]. L-lactate reversible transport via proton symport, encoded by ISOP_RS07770.
- Ca2+ [extracellular space] + H+ [cytosol] => Ca2+ [cytosol] + H+ [extracellular space]. calcium transport in/out via proton antiporter (EC 2.A.19.-.-), no gene assigned.

Butanoate metabolism
- ATP + CoA + Acetoacetate => PPi + AMP + H+ + Acetoacetyl-CoA in the cytosol. Acetoacetate:CoA ligase (AMP-forming) (EC 6.2.1.16), encoded by ISOP_RS21935 and ISOP_RS05545 and ISOP_RS00995.

superpathway of methylglyoxal degradation
- D-Lactate + Ubiquinone-8 => Pyruvate + Ubiquinol-8 in the cytosol. D-lactate dehydrogenase (EC 1.1.-.-, 1.1.2.4, 1.1.5.-), encoded by ISOP_RS15815.

aerobic respiration I (cytochrome c)
- NADH + H+ + Ubiquinone-8 => NAD + Ubiquinol-8 in the cytosol. dihydronicotinamide adenine dinucleotide-coenzyme Q reductase (EC 1.6.5.2, 1.6.5.3, 1.6.5.9), encoded by ISOP_RS04235.
- Succinate + Ubiquinone-8 <=> Fumarate + Ubiquinol-8 in the cytosol. fumarate reductase complex (i.e. FRD, involved in anaerobic respiration, repressed in aerobic respiration) (EC 1.3.5.1, 1.3.99.1), encoded by ISOP_RS02330 or (ISOP_RS02335 and ISOP_RS02330).

ophiobolin F biosynthesis
- Isopentenyldiphosphate + Geranylgeranyl diphosphate => PPi + H+ + pendp in the cytosol. geranylgeranyl-diphosphate:isopentenyl-diphosphate transtransferase (EC 2.5.1.81), encoded by ISOP_RS01460.

enterobacterial common antigen biosynthesis
- UDP-N-acetylglucosamine + Undecaprenylphosphate <=> UMP + Undecaprenyl diphospho N-acetyl-glucosamine in the cytosol. UDP-N-acetyl-D-glucosamine:undecaprenyl-phosphate N-acetyl-D-glucosamine phosphotransferase (EC 2.7.8.33), encoded by ISOP_RS16225 and ISOP_RS16520.

Quinone Biosynthesis
- Isopentenyldiphosphate + pendp => PPi + H+ + all-trans-Hexaprenyl diphosphate in the cytosol. PPTT (EC 2.5.1.-, 2.5.1.33), encoded by ISOP_RS01460.

Selenocompound metabolism
- H2O + ATP + Selenide <=> Phosphate + AMP + 2 H+ + Selenophosphate in the cytosol. ATP:selenide, water phosphotransferase (EC 2.7.9.3), encoded by ISOP_RS15610.

Carbon fixation in photosynthetic organisms
- D-fructose-6-phosphate + Glyceraldehyde3-phosphate <=> D-Xylulose5-phosphate + D-Erythrose4-phosphate in the cytosol. D-Fructose 6-phosphate:D-glyceraldehyde-3-phosphate glycolaldehyde transferase (EC 2.2.1.1), encoded by ISOP_RS06225.

long-chain fatty acid activation
- ATP + CoA + ocdca => PPi + AMP + H+ + strcoa in the cytosol. acyl-coenzyme A ligase (EC 6.2.1.3), encoded by ISOP_RS21935 and ISOP_RS05545 and ISOP_RS00995.
- ATP + CoA + Myristic acid => PPi + AMP + H+ + Myristoyl-CoA in the cytosol. acyl-coenzyme A ligase (EC 6.2.1.3), encoded by ISOP_RS21935 and ISOP_RS05545 and ISOP_RS00995.

Carbon fixation pathways in prokaryotes
- Fumarate + FADH2 => FAD + Succinate + H+ in the cytosol. Succinate:(acceptor) oxidoreductase (EC 1.3.99.1), encoded by ISOP_RS02335 and ISOP_RS02330.

superpathway of cytosolic glycolysis (plants), pyruvate dehydrogenase and TCA cycle
- NAD + CoA + 2-Oxoglutarate <=> NADH + CO2 + Succinyl-CoA in the cytosol. 2-Oxoglutarate dehydrogenase complex (EC 1.2.1.M9, 1.2.4.2, 1.8.1.4), encoded by ISOP_RS00220 or ISOP_RS00235 or ISOP_RS00230.

Nucleotide Metabolism
- AMP + Triphosphate <=> ADP + PPi in the cytosol. adenylate kinase (Inorganic triphosphate), encoded by ISOP_RS12355.

Aminobenzoate degradation
- H2O + 4-Nitrophenyl phosphate => Phosphate + PNP in the cytosol. 4-Nitrophenyl phosphate phosphohydrolase (EC 3.1.3.1, 3.1.3.2, 3.1.3.41), encoded by ISOP_RS22120 and ISOP_RS21045 and ISOP_RS03300 and ISOP_RS05695 and ISOP_RS18095 and ISOP_RS17320 and ISOP_RS20245.

superpathway of histidine, purine, and pyrimidine biosynthesis
- S-Dihydroorotate + Ubiquinone-8 => Orotate + Ubiquinol-8 in the cytosol. (S)-dihydroorotate:quinone oxidoreductase (EC 1.3.3.1, 1.3.5.2), encoded by ISOP_RS16505 and ISOP_RS14695.

sedoheptulose bisphosphate bypass
- ATP + Sedoheptulose7-phosphate <=> ADP + H+ + Sedoheptulose 1,7-bisphosphate in the cytosol. ATP:Sedoheptulose 7-phosphate 1-phosphotransferase (EC 2.7.1.11), encoded by ISOP_RS17090 and ISOP_RS13885 and ISOP_RS17220.

Tryptophan metabolism
- O2 + L-Tryptophan => N-Formylkynurenine in the cytosol. L-tryptophan:oxygen 2,3-oxidoreductase (decyclizing) (EC 1.13.11.11, 1.13.11.52), encoded by ISOP_RS05655.

pentose phosphate pathway (oxidative branch) I
- NADP + D-glucose-6-phosphate <=> NADPH + H+ + 6-phospho-D-glucono-1-5-lactone in the cytosol. D-glucose-6-phosphate:NADP+ 1-oxidoreductase (EC 1.1.1.363, 1.1.1.49), encoded by ISOP_RS12790.

Fatty acid activation
- ATP + CoA + octadecenoate <=> PPi + AMP + Octadecenoyl-CoA in the cytosol. fatty-acid--CoA ligase (octadecenoate), encoded by ISOP_RS21935 and ISOP_RS05545 and ISOP_RS00995.

Channel-type facilitator
- H+ [cytosol] + K+ [extracellular space] => H+ [extracellular space] + K+ [cytosol]. potassium transport out via proton antiport (EC 2.A.37.-.-), no gene assigned.

trehalose biosynthesis I
- UDP + Trehalose 6-phosphate => UDP-glucose + D-glucose-6-phosphate in the cytosol. UDPglucose:D-glucose-6-phosphate 1-alpha-D-glucosyltransferase (EC 2.4.1.15), no gene assigned.

Fatty Acid Metabolism
- 7 NADH + PPi + AMP + 8 Acetyl-CoA + 2 H+ + 6 FADH2 => 7 H2O + ATP + 7 NAD + 8 CoA + 6 FAD + hexadecenoate in the cytosol. Fatty acid oxidation (n-C16:1), no gene assigned.
- 3 H2O + 3 NADP + CoA + CO2 + hexadecenoate => 3 NADPH + O2 + 4 H+ + Malonyl-CoA + Myristic acid in the cytosol. fatty acid synthase (n-C16:1), no gene assigned.

Valine, leucine, and isoleucine metabolism
- NAD + 2-Isopropylmalate => NADH + CO2 + 4MOP in the cytosol. 3-isopropylmalate dehydrogenase, no gene assigned.

Threonine and Lysine Metabolism
- NADPH + NH3 + 2 H+ + tetrahydrodipicolinate => NADP + meso-2,6-Diaminopimelate in the cytosol. diaminopimelate dehydrogenase, no gene assigned.

L-lysine biosynthesis I
- Pyruvate + L-Aspartate4-semialdehyde => 2 H2O + H+ + Dihydrodipicolinate in the cytosol. L-Aspartate-4-semialdehyde hydro-lyase (adding pyruvate and cyclizing) (EC 4.2.1.52), no gene assigned.